One subsystem of GCA_025148125.1 (dienerlab/2026_strain_course), a genome-scale metabolic model of an organism or community that the file does not name: 5 reactions and 2 genes.

1. D-Glucitol:NAD+ 2-oxidoreductase, EC 1.1.1.14
   NAD + Sorbitol <-> H+ + NADH + D-Fructose  (cytosol)
   Genes: CP102267_1_219

2. ATP:D-fructose 6-phosphotransferase, EC 2.7.1.1, 2.7.1.2
   ATP + D-Fructose -> H+ + ADP + D-fructose-6-phosphate  (cytosol)
   Genes: CP102267_1_665

3. ATP:D-fructose 6-phosphotransferase, EC 2.7.1.1, 2.7.1.2
   ATP + D-Fructose -> H+ + ADP + 6-O-phosphonato-beta-D-fructofuranose  (cytosol)
   Genes: CP102267_1_665

4. L-iditol:NAD+ 2-oxidoreductase, EC 1.1.1.14
   NAD + L-Iditol <-> H+ + NADH + L-Sorbose  (cytosol)
   Genes: CP102267_1_219

5. ATP:D-fructose 6-phosphotransferase, EC 2.7.1.1, 2.7.1.2
   ATP + FRUCTOSE -> H+ + ADP + 6-O-phosphonato-beta-D-fructofuranose  (cytosol)
   Genes: CP102267_1_665

Subsystem: D-sorbitol degradation I